Methane metabolism - Allobosea sp. 685
KEGG pathway bose00680
Organism: Allobosea sp. 685 (Prokaryotes > Bacteria > Alphaproteobacteria > Allobosea)
Derived from the reference map by orthology, which does not show that the pathway is active here.
Only part of this genome's gene assignments is listed here.
Class: Metabolism > Energy metabolism

[Formaldehyde assimilation, serine pathway (module M00346, partly present)]
1. Glycine => L-Serine. 5,10-Methylenetetrahydrofolate + Glycine + H2O <=> Tetrahydrofolate + L-Serine (R00945, EC 2.1.2.1). Catalysed by glycine hydroxymethyltransferase: glyA (RMR04_17285).
2. L-Serine => Hydroxypyruvate. L-Serine + Glyoxylate <=> Hydroxypyruvate + Glycine (R00588, EC 2.6.1.45). Catalysed by alanine-glyoxylate transaminase / serine-glyoxylate transaminase / serine-pyruvate transaminase: RMR04_11830, RMR04_17950.
3. Hydroxypyruvate => D-Glycerate. Reaction R01388.
4. D-Glycerate => 2-Phospho-D-glycerate. Reaction R08572.
5. 2-Phospho-D-glycerate <=> Phosphoenolpyruvate. 2-Phospho-D-glycerate <=> Phosphoenolpyruvate + H2O (R00658, EC 4.2.1.11). Catalysed by enolase 1/2/3: eno (RMR04_13130).
6. Phosphoenolpyruvate => Oxaloacetate. Reaction R00345.
7. Oxaloacetate => (S)-Malate. (S)-Malate + NAD+ <=> Oxaloacetate + NADH + H+ (R00342, EC 1.1.1.37). Catalysed by malate dehydrogenase: mdh (RMR04_01250).
8. (S)-Malate => L-Malyl-CoA. Reaction R01256.
9. L-Malyl-CoA => Glyoxylate. L-Malyl-CoA <=> Acetyl-CoA + Glyoxylate (R00473, EC 4.1.3.24). Catalysed by malyl-CoA/(S)-citramalyl-CoA lyase: RMR04_14015.
10. Glyoxylate => Glycine. Reaction R00588 (RMR04_11830, RMR04_17950), as in step 2 of module M00346.

[Serine biosynthesis, glycerate-3P => serine (module M00020, partly present)]
1. 3-Phospho-D-glycerate => 3-Phosphonooxypyruvate. 3-Phospho-D-glycerate + NAD+ <=> 3-Phosphonooxypyruvate + NADH + H+ (R01513, EC 1.1.1.95). Catalysed by D-3-phosphoglycerate dehydrogenase / 2-oxoglutarate reductase: serA (RMR04_02905), serA (RMR04_03530).
2. 3-Phosphonooxypyruvate => O-Phospho-L-serine. Reaction R04173.
3. O-Phospho-L-serine => L-Serine. O-Phospho-L-serine + H2O <=> L-Serine + Orthophosphate (R00582, EC 3.1.3.3). Catalysed by phosphoserine phosphatase: serB (RMR04_09205).

[Further reactions]
Acetate <=> Acetyl-CoA. ATP + Acetate + CoA <=> AMP + Diphosphate + Acetyl-CoA (R00235, EC 6.2.1.1). Catalysed by acetyl-CoA synthetase: acs (RMR04_02420).
(2R)-3-Sulfolactate => 3-Sulfopyruvate. (2R)-3-Sulfolactate + NAD+ <=> 3-Sulfopyruvate + NADH + H+ (R07136, EC 1.1.1.37). Catalysed by malate dehydrogenase: mdh.
Glycerone phosphate <=> D-Fructose 1,6-bisphosphate. D-Fructose 1,6-bisphosphate <=> Glycerone phosphate + D-Glyceraldehyde 3-phosphate (R01068, EC 4.1.2.13). Catalysed by fructose-bisphosphate aldolase, class I: RMR04_15065; fructose-bisphosphate aldolase, class II: RMR04_04410.
D-Fructose 1,6-bisphosphate => D-Fructose 6-phosphate. D-Fructose 1,6-bisphosphate + H2O <=> D-Fructose 6-phosphate + Orthophosphate (R00762, EC 3.1.3.11). Catalysed by fructose-1,6-bisphosphatase II / sedoheptulose-1,7-bisphosphatase: glpX (RMR04_16950).
L-Serine => 5,10-Methylenetetrahydromethanopterin. L-Serine + 5,6,7,8-Tetrahydromethanopterin <=> 5,10-Methylenetetrahydromethanopterin + Glycine + H2O (R09099, EC 2.1.2.1). Catalysed by glycine hydroxymethyltransferase: glyA.
2-Phospho-D-glycerate <=> 3-Phospho-D-glycerate (R01518, EC 5.4.2.12). Catalysed by 2,3-bisphosphoglycerate-independent phosphoglycerate mutase: gpmI (RMR04_06345).
Formate => CO2. Formate + NAD+ <=> H+ + CO2 + NADH (R00519, EC 1.17.1.9). Catalysed by formate dehydrogenase iron-sulfur subunit: fdh3B (RMR04_23800), RMR04_31800; formate dehydrogenase subunit gamma: RMR04_31795.
S-Formylglutathione => Formate. S-Formylglutathione + H2O <=> Formate + Glutathione (R00527, EC 3.1.2.12). Catalysed by S-formylglutathione hydrolase: fghA (RMR04_06385).
